AGORA2 Escherichia coli O127 H27 str C43 90: Bile acid metabolism
Organism: Escherichia coli O127 H27 str C43 90
3 reactions.

1. 7-alpha-hydroxysteroid dehydrogenase
   Cholate + NAD+ <-> 3alpha,12alpha-Dihydroxy-7-oxo-5beta-cholanate + H+ + NADH  (cytosol)

2. 7-alpha hydroxysteroid dehydrogenase, NAD+ dependent, cholate specific, periplasmatic
   Cholate [periplasm] + NAD+ [cytosol] <-> 3alpha,12alpha-Dihydroxy-7-oxo-5beta-cholanate [periplasm] + H+ [cytosol] + NADH [cytosol]

3. 7-alpha hydroxysteroid dehydrogenase, NAD+ dependent, chenodeoxycholate specific, periplasmatic
   chenodeoxycholate [periplasm] + NAD+ [cytosol] <-> 7-Dehydrochenodeoxycholate [periplasm] + H+ [cytosol] + NADH [cytosol]